glycolysis I (from glucose 6-phosphate) in an organism or community that the file does not name
Subsystem of MGYG000318321.gff (ParkinsonLab/ChickenGIT_modeling), a genome-scale metabolic model of an organism or community that the file does not name. It holds 28 reactions and 7 genes.

reaction | equation | compartment | EC | gene rule | PMID
D-glucose-6-phosphate aldose-ketose-isomerase | D-glucose-6-phosphate <=> D-fructose-6-phosphate | cytosol | 5.3.1.9 | MGYG000318321_31_9973_11334 | -
ATP:D-fructose-6-phosphate 1-phosphotransferase | ATP + D-fructose-6-phosphate => H+ + ADP + D-fructose-1,6-bisphosphate | cytosol | 2.7.1.11 | MGYG000318321_4_55068_56024 | -
D-fructose-1,6-bisphosphate D-glyceraldehyde-3-phosphate-lyase (glycerone-phosphate-forming) | D-fructose-1,6-bisphosphate <=> Glycerone-phosphate + Glyceraldehyde3-phosphate | cytosol | 4.1.2.13, 4.1.2.7 | MGYG000318321_23_12529_13455 | -
D-glyceraldehyde-3-phosphate aldose-ketose-isomerase | Glyceraldehyde3-phosphate <=> Glycerone-phosphate | cytosol | 5.3.1.1 | MGYG000318321_3_14776_15522 | -
Sedoheptulose 1,7-bisphosphate D-glyceraldehyde-3-phosphate-lyase | Sedoheptulose 1,7-bisphosphate <=> Glycerone-phosphate + D-Erythrose4-phosphate | cytosol | 4.1.2.13, 4.1.2.7 | MGYG000318321_23_12529_13455 | -
D-Fructose 1-phosphate D-glyceraldehyde-3-phosphate-lyase | D-fructose-1-phosphate <=> Glycerone-phosphate + D-Glyceraldehyde | cytosol | 4.1.2.13, 4.1.2.7 | MGYG000318321_23_12529_13455 | -
beta-D-fructose-1,6-bisphosphate D-glyceraldehyde-3-phosphate-lyase (glycerone-phosphate-forming) | 1,6-di-O-phosphonato-beta-D-fructofuranose <=> Glycerone-phosphate + Glyceraldehyde3-phosphate | cytosol | 4.1.2.13, 4.1.2.7 | MGYG000318321_23_12529_13455 | -
D-Glyceraldehyde-3-phosphate:NAD+ oxidoreductase(phosphorylating) | Phosphate + NAD + Glyceraldehyde3-phosphate <=> H+ + NADH + 1,3-Bisphospho-D-glycerate | cytosol | 1.2.1.12 | MGYG000318321_23_11031_9988 | -
ATP:3-phospho-D-glycerate 1-phosphotransferase | ATP + 3-Phosphoglycerate <=> ADP + 1,3-Bisphospho-D-glycerate | cytosol | 2.7.2.3 | MGYG000318321_3_13436_14749 | -
CTP:D-fructose-6-phosphate 1-phosphotransferase | CTP + D-fructose-6-phosphate => H+ + CDP + D-fructose-1,6-bisphosphate | cytosol | 2.7.1.11 | MGYG000318321_4_55068_56024 | -
UTP:D-fructose-6-phosphate 1-phosphotransferase | UTP + D-fructose-6-phosphate => H+ + UDP + D-fructose-1,6-bisphosphate | cytosol | 2.7.1.11 | MGYG000318321_4_55068_56024 | -
ITP:D-fructose-6-phosphate 1-phosphotransferase | D-fructose-6-phosphate + ITP => H+ + D-fructose-1,6-bisphosphate + IDP | cytosol | 2.7.1.11 | MGYG000318321_4_55068_56024 | -
beta-D-Glucose 6-phosphate ketol-isomerase | beta-D-Glucose 6-phosphate <=> D-fructose-6-phosphate | cytosol | 5.3.1.9 | MGYG000318321_31_9973_11334 | -
2-Phospho-D-glycerate 2,3-phosphomutase | 2-Phospho-D-glycerate <=> 3-Phosphoglycerate | cytosol | 5.4.2.12 | MGYG000318321_3_17348_18862 | -
ATP:Sedoheptulose 7-phosphate 1-phosphotransferase | ATP + Sedoheptulose7-phosphate => H+ + ADP + Sedoheptulose 1,7-bisphosphate | cytosol | 2.7.1.11 | MGYG000318321_4_55068_56024 | -
CTP:Sedoheptulose 7-phosphate 1-phosphotransferase | CTP + Sedoheptulose7-phosphate => H+ + CDP + Sedoheptulose 1,7-bisphosphate | cytosol | 2.7.1.11 | MGYG000318321_4_55068_56024 | -
UTP:Sedoheptulose 7-phosphate 1-phosphotransferase | UTP + Sedoheptulose7-phosphate => H+ + UDP + Sedoheptulose 1,7-bisphosphate | cytosol | 2.7.1.11 | MGYG000318321_4_55068_56024 | -
ITP:Sedoheptulose 7-phosphate 1-phosphotransferase | ITP + Sedoheptulose7-phosphate => H+ + IDP + Sedoheptulose 1,7-bisphosphate | cytosol | 2.7.1.11 | MGYG000318321_4_55068_56024 | -
alpha-D-Glucose 6-phosphate ketol-isomerase | D-glucose-6-phosphate <=> beta-D-Glucose 6-phosphate | cytosol | 5.3.1.9 | MGYG000318321_31_9973_11334 | -
ATP:D-tagatose-6-phosphate 1-phosphotransferase | ATP + D-Tagatose 6-phosphate => H+ + ADP + D-Tagatose 1,6-biphosphate | cytosol | 2.7.1.11 | MGYG000318321_4_55068_56024 | -
CTP:D-Tagatose 6-phosphate 1-phosphotransferase | CTP + D-Tagatose 6-phosphate => H+ + CDP + D-Tagatose 1,6-biphosphate | cytosol | 2.7.1.11 | MGYG000318321_4_55068_56024 | -
UTP:D-Tagatose 6-phosphate 1-phosphotransferase | UTP + D-Tagatose 6-phosphate => H+ + UDP + D-Tagatose 1,6-biphosphate | cytosol | 2.7.1.11 | MGYG000318321_4_55068_56024 | -
ITP:D-Tagatose 6-phosphate 1-phosphotransferase | ITP + D-Tagatose 6-phosphate => H+ + IDP + D-Tagatose 1,6-biphosphate | cytosol | 2.7.1.11 | MGYG000318321_4_55068_56024 | -
alpha-D-Glucose 6-phosphate ketol-isomerase | 6-O-phosphonato-alpha-D-glucopyranose <=> 6-O-phosphonato-beta-D-fructofuranose | cytosol | 5.3.1.9 | MGYG000318321_31_9973_11334 | -
CTP:D-fructose-6-phosphate 1-phosphotransferase | CTP + 6-O-phosphonato-beta-D-fructofuranose => H+ + CDP + 1,6-di-O-phosphonato-beta-D-fructofuranose | cytosol | 2.7.1.11 | MGYG000318321_4_55068_56024 | -
UTP:D-fructose-6-phosphate 1-phosphotransferase | UTP + 6-O-phosphonato-beta-D-fructofuranose => H+ + UDP + 1,6-di-O-phosphonato-beta-D-fructofuranose | cytosol | 2.7.1.11 | MGYG000318321_4_55068_56024 | -
ITP:D-fructose-6-phosphate 1-phosphotransferase | ITP + 6-O-phosphonato-beta-D-fructofuranose => H+ + IDP + 1,6-di-O-phosphonato-beta-D-fructofuranose | cytosol | 2.7.1.11 | MGYG000318321_4_55068_56024 | -
ATP:D-fructose-6-phosphate 1-phosphotransferase | ATP + 6-O-phosphonato-beta-D-fructofuranose => H+ + ADP + 1,6-di-O-phosphonato-beta-D-fructofuranose | cytosol | 2.7.1.11 | MGYG000318321_4_55068_56024 | -

Genes: MGYG000318321_4_55068_56024, MGYG000318321_31_9973_11334, MGYG000318321_3_14776_15522, MGYG000318321_23_11031_9988, MGYG000318321_23_12529_13455, MGYG000318321_3_13436_14749, MGYG000318321_3_17348_18862